Pathway: Arginine biosynthesis - Streptococcus pyogenes MGAS315 (serotype M3)
KEGG pathway spg00220
Organism: Streptococcus pyogenes MGAS315 (serotype M3) (Prokaryotes > Bacteria > Bacilli > Streptococcus)
Projected from a reference pathway through KEGG orthologs, so not all of it need apply to this organism.
Class: Metabolism > Amino acid metabolism

Ornithine-ammonia cycle (module M00978, partly present):
Step 1: Ammonia => L-Glutamine. ATP + L-Glutamate + Ammonia <=> ADP + Orthophosphate + L-Glutamine (R00253, EC 6.3.1.2). Catalysed by glutamine synthetase: glnA (SpyM3_1621).
Step 2: L-Glutamine => Carbamoyl phosphate. 2 ATP + L-Glutamine + HCO3- + H2O <=> 2 ADP + Orthophosphate + L-Glutamate + Carbamoyl phosphate (R00575, EC 6.3.5.5). Catalysed by carbamoyl-phosphate synthase large subunit: carB (SpyM3_0562); carbamoyl-phosphate synthase small subunit: carA (SpyM3_0561).
Step 3: Carbamoyl phosphate => L-Citrulline. Carbamoyl phosphate + L-Ornithine <=> Orthophosphate + L-Citrulline (R01398, EC 2.1.3.3). Catalysed by ornithine carbamoyltransferase: arcB (SpyM3_1194).
Step 4: L-Citrulline => N-(L-Arginino)succinate. Reaction R01954. No gene is listed for this step.
Step 5: N-(L-Arginino)succinate => L-Arginine. Reaction R01086. No gene is listed for this step.
Step 6: L-Arginine => CO2 + Ammonia. Reaction R13308. No gene is listed for this step.

Further reactions:
* Ammonia <=> Carbamoyl phosphate. ATP + Ammonia + HCO3- <=> ADP + Carbamoyl phosphate + H2O (R00150, EC 2.7.2.2). Catalysed by carbamate kinase: arcC (SpyM3_1191).
* L-Arginine <=> L-Citrulline. L-Arginine + H2O <=> L-Citrulline + Ammonia (R00552, EC 3.5.3.6). Catalysed by arginine deiminase: sagP (SpyM3_1196).
* L-Glutamine => Ammonia. L-Glutamine + H2O <=> L-Glutamate + Ammonia (R00256, EC 6.3.5.5). Catalysed by carbamoyl-phosphate synthase large subunit: carB; carbamoyl-phosphate synthase small subunit: carA.
* 2-Oxoglutarate => L-Glutamate. L-Alanine + 2-Oxoglutarate <=> Pyruvate + L-Glutamate (R00258, EC 2.6.1.2). Catalysed by alanine-synthesizing transaminase: SpyM3_1545.
